One subsystem of KBase model GCF_000024965.1, a genome-scale metabolic model of Xylanimonas cellulosilytica DSM 15894: 6 reactions and 8 genes.
The model file names no subsystems; reactions are grouped by the subsystem or pathway that their identifiers have in BiGG, VMH, KEGG or MetaCyc, so a group may be only a fragment of its pathway.

1. isocitrate glyoxylate-lyase (succinate-forming), EC 4.1.3.1
   Isocitrate <-> Succinate + Glyoxalate  (cytosol)
   Genes: XCEL_RS04615

2. aldehyde dehydrogenase (glyoxylate, NAD)
   H2O + NAD + Glyoxalate <-> NADH + 2 H+ + Oxalate  (cytosol)
   Genes: XCEL_RS04565 and XCEL_RS03465 and XCEL_RS10330

3. 4-hydroxy-2-oxoglutarate glyoxylate-lyase (pyruvate-forming), EC 4.1.3.16, 4.1.3.42
   4-Hydroxy-2-oxoglutarate <-> Pyruvate + Glyoxalate  (cytosol)
   Genes: XCEL_RS04535

4. hydrogen-peroxide:hydrogen-peroxide oxidoreductase, EC 1.11.1.21, 1.11.1.6
   2 H2O2 -> 2 H2O + O2  (cytosol)
   Genes: XCEL_RS16635

5. 10-Formyltetrahydrofolate amidohydrolase, EC 3.5.1.10
   H2O + 10-Formyltetrahydrofolate -> Formate + H+ + Tetrahydrofolate  (cytosol)
   Genes: XCEL_RS03750

6. 2-Phosphoglycolate phosphohydrolase, EC 3.1.3.18
   H2O + 2-Phosphoglycolate -> Phosphate + Glycolate  (cytosol)
   Genes: XCEL_RS01845

Subsystem: Glyoxylate and dicarboxylate metabolism